iCG875 (xueliang20/MPECMM): genome-scale metabolic model of Corynebacterium glutamicum ATCC 13032
File iCG875.xml in the GitHub repository xueliang20/MPECMM.

The model has 1924 reactions, 1349 metabolites and 864 genes. Metabolites by compartment: cytosol 1042, extracellular space 307.
The model file names no subsystems; reactions are grouped by the subsystem or pathway that their identifiers have in BiGG, VMH, KEGG or MetaCyc, so a group may be only a fragment of its pathway.

Subsystems (reactions, genes):
- Exchange and demand reactions: 233, 0
- Transport, Inner Membrane: 205, 91
- Cofactor and Prosthetic Group Biosynthesis: 153, 122
- Reactions with no subsystem: 149, 64
- Glycerophospholipid metabolism: 108, 17
- Alternate Carbon Metabolism: 96, 73
- Nucleotide Salvage Pathway: 96, 40
- Cell Envelope Biosynthesis: 95, 37
- Transport: 62, 1
- Transport, Outer Membrane Porin: 58, 10
- Inorganic Ion Transport and Metabolism: 50, 60
- Oxidative Phosphorylation: 44, 37
- Arginine and proline metabolism: 35, 34
- Purine and Pyrimidine Biosynthesis: 25, 24
- Carbohydrates and related molecules: 24, 1
- Glycolysis / Gluconeogenesis: 22, 27
- tRNA charging: 21, 79
- Tyrosine, Tryptophan, and Phenylalanine Metabolism: 20, 23
- Membrane Lipid Metabolism: 18, 15
- Methionine Metabolism: 18, 14
- Valine, leucine, and isoleucine metabolism: 15, 11
- Citric Acid Cycle: 14, 16
- Threonine and Lysine Metabolism: 13, 17
- Cysteine Metabolism: 13, 14
- Fatty Acid Metabolism: 13, 0
- Folate Metabolism: 12, 9
- Histidine metabolism: 12, 14
- Pyruvate metabolism: 11, 10
- Murein Biosynthesis: 11, 9
- Nitrogen metabolism: 11, 6
- Murein Recycling: 10, 1
- Glycine and Serine Metabolism: 10, 9
- Aromatic Compounds Degradation, B Ketoadipate pathway: 10, 13
- Pentose phosphate pathway: 9, 7
- Complex Alcohol Metabolism: 9, 0
- Fatty acid synthesis: 9, 0
- Anaplerotic Reactions: 8, 9
- Alanine and Aspartate Metabolism: 8, 7
- Transport, periplasmatic: 8, 2
- Transport, extracellular: 8, 0
- Transport, Outer Membrane: 7, 3
- Glutamate metabolism: 5, 7
- Nucleotide Metabolism: 4, 3
- Glyoxylate Metabolism: 4, 1
- Methylglyoxal Metabolism: 4, 4
- Fatty Acid Degradation: 4, 1
- Thiamine metabolism: 4, 3
- Central Metabolism: 4, 3
- Cofactor and Prosthetic Group Metabolism: 4, 3
- Polyprenyl Metabolism: 4, 0
- NAD Metabolism: 4, 4
- Galactose metabolism: 4, 2
- Porphyrin and chlorophyll metabolism: 4, 5
- Glycine, serine and threonine metabolism: 3, 2
- Inositol phosphate metabolism: 3, 3
- Purine metabolism: 3, 2
- Tryptophan metabolism: 3, 3
- Pantothenate and CoA biosynthesis: 3, 3
- Lysine metabolism: 3, 3
- Nucleotides: 3, 5
- Fatty acid activation: 3, 0
- Carbohydrate Metabolism: 3, 1
- Vitamins and Cofactor Biosynthesis: 3, 0
- Valine, leucine and isoleucine degradation: 3, 0
- Alternate Carbon and Nitrogen source, Amines and Polyamines Metabolism: 2, 2
- Butanoate metabolism: 2, 2
- Sulfur metabolism: 2, 2
- Propanoate metabolism: 2, 3
- ROS Detoxification: 2, 2
- Lipopolysaccharide Biosynthesis / Recycling: 2, 5
- Energy Production and Conversion: 2, 1
- TCA cycle: 2, 1
- Lipids: 2, 1
- Glycerolipid metabolism: 2, 3
- Redox Metabolism: 2, 0
- Other Amino Acid Metabolism: 2, 0
- 4 hydroxyphenylacetate catabolism: 2, 0
- Riboflavin metabolism: 2, 2
- Fructose and mannose metabolism: 2, 1
- Glutathione metabolism: 2, 1
- Sugar Metabolism: 2, 0
- Oxidoreduction of electron transfer metabolites: 2, 0
- Aromatic Compound degradation: 2, 0
- Pentose and glucuronate interconversions: 2, 0
- Amino acids and related molecules: 2, 1
- Fatty acid biosynthesis: 1, 0
- Biomass and maintenance functions: 1, 0
- Respiration: 1, 0
- Gluconeogenesis: 1, 1
- Aminosugars metabolism: 1, 0
- Pyruvate Met: 1, 1
- Vitamin B12 metabolism: 1, 1
- Coenzymes and prosthetic groups: 1, 0
- IMP Biosynthesis: 1, 0
- 1 2 Propanediol Catabolism: 1, 0
- Ascorbate and aldarate metabolism: 1, 2
- Lysine degradation: 1, 2
- Phenylalanine, tyrosine and tryptophan biosynthesis: 1, 1
- Starch and sucrose metabolism: 1, 1
- Aromatic Compounds Degradation, Toluene Pathway: 1, 1
- Cysteine and methionine metabolism: 1, 1
- Pyrimidine metabolism: 1, 0
- Secondary transporters: 1, 0
- UTP/CTP de novo Synthesis: 1, 1
- Amino acid metabolism: Cysteine and Methionine metabolism: 1, 1
- Alternate Carbon, Ascorbate and Aldarate Metabolism: 1, 1
- Amino acid metabolism: Valine, Leucine and Isoleucine biosynthesis: 1, 1
- Energy Metabolism: 1, 0
- Methane metabolism: 1, 0
- Cholesterol metabolism: 1, 2
- Tyrosine metabolism: 1, 1
- Glyoxylate and dicarboxylate metabolism: 1, 0
- Cofactor biosynthesis: Thiamine (B1): 1, 1
- Alanine, aspartate and glutamate metabolism: 1, 1
- Cell wall: 1, 1
- Fatty acid elongation: 1, 0
- Respiratory chain: 1, 1
- Terpenoid Biosynthesis: 1, 1
- Glyoxylate Biosynthesis: 1, 0
- Phenylalanine metabolism: 1, 1
- Cofactor biosynthesis: Vitamin B12: 1, 1
- Amino Acid Metabolism: 1, 1
- Raffinose Metabolism: 1, 2
- UREA CYCLE: 1, 1
- Vitamin B12 and protoheme metabolism: 1, 1
- Selenoamino acid metabolism: 1, 2
- Metabolism of other amino acids: Selenoamino acid metabolism: 1, 1
- Cofactor Metabolism: 1, 0
- SUCC transport: 1, 0
- Folate biosynthesis: 1, 1
- Nucleotide sugars metabolism: 1, 0
- Transport, ABC system: 1, 0

Biomass reaction cgl biomass objective function (ATCC13032): 47.7 ATP + 47.7 H2O + 0.098705 arabino + 0.01039 DNA + 0.05195 RNA c + 0.098705 peptid + 0.10598 mycoli + 0.029092 phosph + 0.54028 protein + 0.002679 soluble-pool + 0.062224 ions => 47.7 H+ + 47.7 ADP + 47.7 Phosphate + Biomass: total